A KEGG organism pathway
Organism: Caloramator sp. Dgby_cultured_2 (Prokaryotes > Bacteria > Clostridia > Caloramator)
The steps and any description are KEGG's general ones. This genome's genes are matched to them by orthology.

## Reaction sequence 1 (genes listed for only part of it)
1) CO2 + D-Ribulose 1,5-bisphosphate => 3-Phospho-D-glycerate. Reaction R00024. No gene is listed for this step.
2) 3-Phospho-D-glycerate => 3-Phospho-D-glyceroyl phosphate. ATP + 3-Phospho-D-glycerate <=> ADP + 3-Phospho-D-glyceroyl phosphate (R01512, EC 2.7.2.3). Catalysed by phosphoglycerate kinase: PWK10_04590.
3) 3-Phospho-D-glyceroyl phosphate => D-Glyceraldehyde 3-phosphate. D-Glyceraldehyde 3-phosphate + Orthophosphate + NAD+ <=> 3-Phospho-D-glyceroyl phosphate + NADH + H+ (R01061, EC 1.2.1.12). Catalysed by glyceraldehyde 3-phosphate dehydrogenase (phosphorylating): gap (PWK10_04585).
4) D-Glyceraldehyde 3-phosphate => Glycerone phosphate. Reaction R01015. No gene is listed for this step.
5) D-Glyceraldehyde 3-phosphate + Glycerone phosphate => D-Fructose 1,6-bisphosphate. D-Fructose 1,6-bisphosphate <=> Glycerone phosphate + D-Glyceraldehyde 3-phosphate (R01068, EC 4.1.2.13). Catalysed by fructose-bisphosphate aldolase, class II: fba (PWK10_04200).
6) D-Fructose 1,6-bisphosphate => D-Fructose 6-phosphate. Reaction R00762. No gene is listed for this step.
7) D-Fructose 6-phosphate + D-Glyceraldehyde 3-phosphate <=> D-Erythrose 4-phosphate + D-Xylulose 5-phosphate (R01067, EC 2.2.1.1). Catalysed by transketolase: PWK10_02440.
8) D-Erythrose 4-phosphate + Glycerone phosphate => Sedoheptulose 1,7-bisphosphate. Sedoheptulose 1,7-bisphosphate <=> Glycerone phosphate + D-Erythrose 4-phosphate (R01829, EC 4.1.2.13). Catalysed by fructose-bisphosphate aldolase, class II: fba.
9) From the product of step 7: D-Erythrose 4-phosphate + D-Fructose 6-phosphate => Sedoheptulose 7-phosphate + D-Glyceraldehyde 3-phosphate. Sedoheptulose 7-phosphate + D-Glyceraldehyde 3-phosphate <=> D-Erythrose 4-phosphate + D-Fructose 6-phosphate (R08575, EC 2.2.1.2). Catalysed by transaldolase: fsa (PWK10_13565).
10) From the product of step 8: Sedoheptulose 1,7-bisphosphate => Sedoheptulose 7-phosphate. Reaction R01845. No gene is listed for this step.
11) Sedoheptulose 7-phosphate + D-Glyceraldehyde 3-phosphate <=> D-Ribose 5-phosphate + D-Xylulose 5-phosphate (R01641, EC 2.2.1.1). Catalysed by transketolase: PWK10_02440.
12) D-Ribose 5-phosphate => D-Ribulose 5-phosphate. Reaction R01056. No gene is listed for this step.
13) From the product of step 11: D-Xylulose 5-phosphate => D-Ribulose 5-phosphate. D-Ribulose 5-phosphate <=> D-Xylulose 5-phosphate (R01529, EC 5.1.3.1). Catalysed by ribulose-phosphate 3-epimerase: rpe (PWK10_06605).
14) D-Ribulose 5-phosphate => D-Ribulose 1,5-bisphosphate. Reaction R01523. No gene is listed for this step.

## Reaction sequence 2 (genes listed for only part of it)
1) Phosphoenolpyruvate => Oxaloacetate. Orthophosphate + Oxaloacetate <=> H2O + Phosphoenolpyruvate + CO2 (R00345, EC 4.1.1.31). Catalysed by phosphoenolpyruvate carboxylase: ppcA (PWK10_00705).
2) Oxaloacetate <=> L-Aspartate. Reaction R00355. No gene is listed for this step.
3) L-Aspartate <=> Oxaloacetate. Reaction R00355. No gene is listed for this step.
4) Oxaloacetate => Phosphoenolpyruvate. ATP + Oxaloacetate <=> ADP + Phosphoenolpyruvate + CO2 (R00341, EC 4.1.1.49). Catalysed by phosphoenolpyruvate carboxykinase (ATP): pckA (PWK10_05160).

This pathway is Carbon fixation in photosynthetic organisms - Caloramator sp. Dgby_cultured_2.
KEGG pathway cald00710
Class: Metabolism > Energy metabolism
